# De Novo Triacylglycerol Biosynthesis TG(19:0/i-24:0/17:0) (SMP0101760, PW102800)

Organism: Mus musculus
Category: Metabolic

## Description
A triglyceride (TG, triacylglycerol, TAG, or triacylglyceride) is an ester derived from glycerol and three fatty acids. Triglycerides are the main constituents of body fat in humans and other animals, as well as vegetable fat. They are also present in the blood to enable the bidirectional transference of adipose fat and blood glucose from the liver, and are a major component of human skin oils (Wikipedia). De novo biosynthesis of triglycerides is also known as the phosphatidic acid pathway, and it is mainly associated with the liver and adipose tissue. All membrane-localized enzymes are coloured dark green in the image. First, dihydroxyacetone phosphate (or glycerone phosphate) from glycolysis is used by the cytosolic enzyme glycerol-3-phosphate dehydrogenase [NAD(+)] to synthesize sn-glycerol 3-phosphate. Second, the mitochondrial outer membrane enzyme glycerol-3-phosphate acyltransferase esterifies an acyl-group to the sn-1 position of sn-glycerol 3-phosphate to form 1-acyl-sn-glycerol 3-phosphate (lysophosphatidic acid or LPA). The next three steps are localized to the endoplasmic reticulum membrane. The enzyme 1-acyl-sn-glycerol-3-phosphate acyltransferase converts LPA into phosphatidic acid (1,2-diacyl-sn-glycerol 3-phosphate) by esterifying an acyl-group to the sn-2 position of the glycerol backbone. Next, magnesium-dependent phosphatidate phosphatase catalyzes the conversion of phosphatidic acid into diacylglycerol. Last, the enzyme diacylglycerol O-acyltransferase synthesizes triacylglycerol from diacylglycerol and a fatty acyl-CoA.

## Proteins
Diacylglycerol O-acyltransferase 1 (Dgat1, Q9Z2A7); Glycerol-3-phosphate acyltransferase 1, mitochondrial (Gpam, Q61586); Phosphatidate phosphatase LPIN1 (Lpin1, Q91ZP3); 1-acyl-sn-glycerol-3-phosphate acyltransferase beta (Agpat2, Q8K3K7); Glycerol-3-phosphate dehydrogenase [NAD(+)], cytoplasmic (Gpd1, P13707)

## Metabolites
Coenzyme A; DG(19:0/i-24:0/0:0); Dihydroxyacetone phosphate; Glycerol 3-phosphate; Heptadecanoyl-CoA; Hydrogen Ion; Isotetracosanoyl-CoA; LPA(19:0/0:0); NAD; NADH; Nonadecanoyl-CoA; PA(19:0/i-24:0); Phosphate; TG(19:0/i-24:0/17:0); Water

## Reactions
1. NADH + Dihydroxyacetone phosphate + Hydrogen Ion => NAD + Glycerol 3-phosphate; catalyst: Glycerol-3-phosphate dehydrogenase [NAD(+)], cytoplasmic (Gpd1)
2. Nonadecanoyl-CoA + Glycerol 3-phosphate => Coenzyme A + LPA(19:0/0:0); catalyst: Glycerol-3-phosphate acyltransferase 1, mitochondrial (Gpam)
3. Transport: LPA(19:0/0:0) [Mitochondrial Outer Membrane] => LPA(19:0/0:0) [Endoplasmic Reticulum Membrane]
4. Isotetracosanoyl-CoA + LPA(19:0/0:0) => Coenzyme A + PA(19:0/i-24:0); catalyst: 1-acyl-sn-glycerol-3-phosphate acyltransferase beta (Agpat2)
5. Water + PA(19:0/i-24:0) => DG(19:0/i-24:0/0:0) + Phosphate; catalyst: Phosphatidate phosphatase LPIN1 (Lpin1)
6. Heptadecanoyl-CoA + DG(19:0/i-24:0/0:0) => Coenzyme A + TG(19:0/i-24:0/17:0); catalyst: Diacylglycerol O-acyltransferase 1 (Dgat1)

## Linked pathways
Glycolysis via Dihydroxyacetone phosphate